De Novo Triacylglycerol Biosynthesis TG(20:0/13:0/i-18:0) (SMP0033645, PW034547)

Organism: Homo sapiens
Category: Metabolite Pathway / Metabolic

Steps:
1. NADH + Dihydroxyacetone phosphate + Hydrogen Ion => NAD + Glycerol 3-phosphate; catalysed by Glycerol-3-phosphate dehydrogenase [NAD(+)], cytoplasmic (GPD1)
2. Eicosanoyl-CoA + Glycerol 3-phosphate => Coenzyme A + LPA(20:0/0:0); catalysed by Glycerol-3-phosphate acyltransferase 1, mitochondrial (GPAM)
3. LPA(20:0/0:0) + Tridecanoyl-CoA => Coenzyme A + PA(20:0/13:0); catalysed by 1-acyl-sn-glycerol-3-phosphate acyltransferase alpha (AGPAT1)
4. Water + PA(20:0/13:0) => Phosphate + DG(20:0/13:0/0:0); catalysed by Phosphatidate phosphatase LPIN1 (LPIN1)
5. Isooctadecanoyl-CoA + DG(20:0/13:0/0:0) => Coenzyme A + TG(20:0/13:0/i-18:0); catalysed by Diacylglycerol O-acyltransferase 1 (DGAT1)

Linked pathways:
Glycolysis via Dihydroxyacetone phosphate

Proteins:
Glycerol-3-phosphate acyltransferase 1, mitochondrial (GPAM, Q9HCL2); Glycerol-3-phosphate dehydrogenase [NAD(+)], cytoplasmic (GPD1, P21695); 1-acyl-sn-glycerol-3-phosphate acyltransferase alpha (AGPAT1, Q99943); Diacylglycerol O-acyltransferase 1 (DGAT1, O75907); Phosphatidate phosphatase LPIN1 (LPIN1, Q14693)

Metabolites:
Coenzyme A; DG(20:0/13:0/0:0); Dihydroxyacetone phosphate; Eicosanoyl-CoA; Glycerol 3-phosphate; Hydrogen Ion; Isooctadecanoyl-CoA; LPA(20:0/0:0); NAD; NADH; PA(20:0/13:0); Phosphate; TG(20:0/13:0/i-18:0); Tridecanoyl-CoA; Water

Summary:
A triglyceride (TG, triacylglycerol, TAG, or triacylglyceride) is an ester derived from glycerol and three fatty acids. Triglycerides are the main constituents of body fat in humans and other animals, as well as vegetable fat. They are also present in the blood to enable the bidirectional transference of adipose fat and blood glucose from the liver, and are a major component of human skin oils. (Wikipedia) De novo biosynthesis of triglycerides is also known as the phosphatidic acid pathway, and it is mainly associated with the liver and adipose tissue. All membrane-localized enzymes are coloured dark green in the image. First, dihydroxyacetone phosphate (or glycerone phosphate) from glycolysis is used by the cytosolic enzyme glycerol-3-phosphate dehydrogenase [NAD(+)] to synthesize sn-glycerol 3-phosphate. Second, the mitochondrial outer membrane enzyme glycerol-3-phosphate acyltransferase esterifies an acyl-group to the sn-1 position of sn-glycerol 3-phosphate to form 1-acyl-sn-glycerol 3-phosphate (lysophosphatidic acid or LPA). The next three steps are localized to the endoplasmic reticulum membrane. The enzyme 1-acyl-sn-glycerol-3-phosphate acyltransferase converts LPA into phosphatidic acid (1,2-diacyl-sn-glycerol 3-phosphate) by esterifying an acyl-group to the sn-2 position of the glycerol backbone. Next, magnesium-dependent phosphatidate phosphatase catalyzes the conversion of phosphatidic acid into diacylglycerol. Last, the enzyme diacylglycerol O-acyltransferase synthesizes triacylglycerol from diacylglycerol and a fatty acyl-CoA.

References:
PMID 18238778, PMID 21873652, PMID 16214399, PMID 8944226, PMID 24549054, PMID 7772607, PMID 14702039, PMID 17974005